2-Oxocarboxylic acid metabolism - Corynebacterium pseudotuberculosis 31
KEGG pathway cop01210
Organism: Corynebacterium pseudotuberculosis 31 (Prokaryotes > Bacteria > Actinomycetota > Corynebacterium)
Genes are placed on KEGG's reference pathway by orthology. The organism may not use every step.
Class: Pathway map

2-Oxocarboxylic acids, also called 2-oxo acids and alpha-keto acids, are the most elementary set of metabolites that includes pyruvate (2-oxopropanoate), 2-oxobutanoate, oxaloacetate (2-oxosuccinate) and 2-oxoglutarate. This diagram illustrates the architecture of chain extension and modification reaction modules for 2-oxocarboxylic acids. The chain extension module RM001 is a tricarboxylic pathway where acetyl-CoA derived carbon is used to extend the chain length by one. The chain modification modules RM002 (including RM032) and RM033, together with a reductive amination step (RC00006 or RC00036), generate basic and branched-chain amino acids, respectively. The modification module RM030 is used in the biosynthesis of glucosinolates, a class of plant secondary metabolites, for conversion to oxime followed by addition of thio-glucose moiety. Furthermore, the chain extension from 2-oxoadipate to 2-oxosuberate is followed by coenzyme B biosynthesis in methonogenic archaea.

## Valine/isoleucine biosynthesis, pyruvate => valine / 2-oxobutanoate => isoleucine (module M00019, complete in this genome)
1) Pyruvate => (S)-2-Acetolactate. (S)-2-Acetolactate + CO2 <=> 2 Pyruvate (R00226, EC 2.2.1.6). Catalysed by acetolactate synthase I/II/III large subunit: CP31_04840; acetolactate synthase I/III small subunit: ilvN (CP31_04845).
2) (S)-2-Acetolactate <=> 3-Hydroxy-3-methyl-2-oxobutanoic acid (R05071, EC 1.1.1.86). Catalysed by ketol-acid reductoisomerase: ilvC (CP31_04850).
3) 3-Hydroxy-3-methyl-2-oxobutanoic acid => (R)-2,3-Dihydroxy-3-methylbutanoate. (R)-2,3-Dihydroxy-3-methylbutanoate + NADP+ <=> 3-Hydroxy-3-methyl-2-oxobutanoic acid + NADPH + H+ (R04440, EC 1.1.1.86). Catalysed by ketol-acid reductoisomerase: ilvC.
Alternative to steps 2-3: (S)-2-Acetolactate => (R)-2,3-Dihydroxy-3-methylbutanoate. (R)-2,3-Dihydroxy-3-methylbutanoate + NADP+ <=> (S)-2-Acetolactate + NADPH + H+ (R04439, EC 1.1.1.86). Catalysed by ketol-acid reductoisomerase: ilvC.
4) (R)-2,3-Dihydroxy-3-methylbutanoate => 3-Methyl-2-oxobutanoic acid. (R)-2,3-Dihydroxy-3-methylbutanoate <=> 3-Methyl-2-oxobutanoic acid + H2O (R04441, EC 4.2.1.9). Catalysed by dihydroxy-acid dehydratase: ilvD (CP31_04825).
5) 3-Methyl-2-oxobutanoic acid <=> L-Valine. L-Valine + 2-Oxoglutarate <=> 3-Methyl-2-oxobutanoic acid + L-Glutamate (R01214, EC 2.6.1.42). Catalysed by branched-chain amino acid aminotransferase: CP31_07615.
6) New starting compound: 2-Oxobutanoate => (S)-2-Aceto-2-hydroxybutanoate. Pyruvate + 2-Oxobutanoate <=> (S)-2-Aceto-2-hydroxybutanoate + CO2 (R08648, EC 2.2.1.6). Catalysed by acetolactate synthase I/II/III large subunit: CP31_04840; acetolactate synthase I/III small subunit: ilvN.
7) (S)-2-Aceto-2-hydroxybutanoate <=> (R)-3-Hydroxy-3-methyl-2-oxopentanoate (R05069, EC 1.1.1.86). Catalysed by ketol-acid reductoisomerase: ilvC.
8) (R)-3-Hydroxy-3-methyl-2-oxopentanoate => (R)-2,3-Dihydroxy-3-methylpentanoate. (R)-2,3-Dihydroxy-3-methylpentanoate + NADP+ <=> (R)-3-Hydroxy-3-methyl-2-oxopentanoate + NADPH + H+ (R05068, EC 1.1.1.86). Catalysed by ketol-acid reductoisomerase: ilvC.
9) (R)-2,3-Dihydroxy-3-methylpentanoate => (S)-3-Methyl-2-oxopentanoic acid. (R)-2,3-Dihydroxy-3-methylpentanoate <=> (S)-3-Methyl-2-oxopentanoic acid + H2O (R05070, EC 4.2.1.9). Catalysed by dihydroxy-acid dehydratase: ilvD.
10) (S)-3-Methyl-2-oxopentanoic acid <=> L-Isoleucine. L-Isoleucine + 2-Oxoglutarate <=> (S)-3-Methyl-2-oxopentanoic acid + L-Glutamate (R02199, EC 2.6.1.42). Catalysed by branched-chain amino acid aminotransferase: CP31_07615.

## Citrate cycle, first carbon oxidation, oxaloacetate => 2-oxoglutarate (module M00010, complete in this genome)
1) Oxaloacetate + Acetyl-CoA => Citrate. Citrate + CoA <=> Acetyl-CoA + H2O + Oxaloacetate (R00351, EC 2.3.3.1). Catalysed by citrate synthase: CP31_03400.
2) Citrate => Isocitrate. Citrate <=> cis-Aconitate + H2O (R01325, EC 4.2.1.3). Catalysed by aconitate hydratase: acnA (CP31_05815). Then: Isocitrate <=> cis-Aconitate + H2O (R01900, EC 4.2.1.3). Catalysed by aconitate hydratase: acnA. Alternatively: Citrate <=> Isocitrate (R01324, EC 4.2.1.3). Catalysed by aconitate hydratase: acnA.
3) Isocitrate => 2-Oxoglutarate. Isocitrate + NADP+ <=> Oxalosuccinate + NADPH + H+ (R01899, EC 1.1.1.42). Catalysed by isocitrate dehydrogenase: CP31_02680. Then: Oxalosuccinate <=> 2-Oxoglutarate + CO2 (R00268, EC 1.1.1.42). Catalysed by isocitrate dehydrogenase: CP31_02680. Alternatively: Isocitrate + NADP+ <=> 2-Oxoglutarate + CO2 + NADPH + H+ (R00267, EC 1.1.1.42). Catalysed by isocitrate dehydrogenase: CP31_02680.

## Ornithine biosynthesis, glutamate => ornithine (module M00028, complete in this genome)
1) L-Glutamate => N-Acetyl-L-glutamate. Acetyl-CoA + L-Glutamate <=> CoA + N-Acetyl-L-glutamate (R00259, EC 2.3.1.1). Catalysed by glutamate N-acetyltransferase / amino-acid N-acetyltransferase: argJ (CP31_05175); N-acetylglutamate synthase: CP31_09650.
2) N-Acetyl-L-glutamate => N-Acetyl-L-glutamate 5-phosphate. ATP + N-Acetyl-L-glutamate <=> ADP + N-Acetyl-L-glutamate 5-phosphate (R02649, EC 2.7.2.8). Catalysed by acetylglutamate kinase: argB (CP31_05180).
3) N-Acetyl-L-glutamate 5-phosphate => N-Acetyl-L-glutamate 5-semialdehyde. N-Acetyl-L-glutamate 5-semialdehyde + Orthophosphate + NADP+ <=> N-Acetyl-L-glutamate 5-phosphate + NADPH + H+ (R03443, EC 1.2.1.38). Catalysed by N-acetyl-gamma-glutamyl-phosphate reductase: CP31_05170.
4) N-Acetyl-L-glutamate 5-semialdehyde => N-Acetylornithine. N-Acetylornithine + 2-Oxoglutarate <=> N-Acetyl-L-glutamate 5-semialdehyde + L-Glutamate (R02283, EC 2.6.1.11). Catalysed by acetylornithine/N-succinyldiaminopimelate aminotransferase: CP31_05185.
5) N-Acetylornithine => L-Ornithine. N-Acetylornithine + L-Glutamate <=> L-Ornithine + N-Acetyl-L-glutamate (R02282, EC 2.3.1.35). Catalysed by glutamate N-acetyltransferase / amino-acid N-acetyltransferase: argJ.

## Leucine biosynthesis, 2-oxoisovalerate => 2-oxoisocaproate (module M00432, complete in this genome)
1) 3-Methyl-2-oxobutanoic acid + Acetyl-CoA => alpha-Isopropylmalate. alpha-Isopropylmalate + CoA <=> Acetyl-CoA + 3-Methyl-2-oxobutanoic acid + H2O (R01213, EC 2.3.3.13). Catalysed by 2-isopropylmalate synthase: leuA (CP31_01130).
2) alpha-Isopropylmalate => (2R,3S)-3-Isopropylmalate. alpha-Isopropylmalate <=> 2-Isopropylmaleate + H2O (R03968, EC 4.2.1.33). Catalysed by 3-isopropylmalate/(R)-2-methylmalate dehydratase large subunit: leuC (CP31_04950); 3-isopropylmalate/(R)-2-methylmalate dehydratase small subunit: leuD (CP31_04955). Then: (2R,3S)-3-Isopropylmalate <=> 2-Isopropylmaleate + H2O (R04001, EC 4.2.1.33). Catalysed by 3-isopropylmalate/(R)-2-methylmalate dehydratase large subunit: leuC; 3-isopropylmalate/(R)-2-methylmalate dehydratase small subunit: leuD.
3) (2R,3S)-3-Isopropylmalate => 4-Methyl-2-oxopentanoate. (2R,3S)-3-Isopropylmalate + NAD+ <=> (2S)-2-Isopropyl-3-oxosuccinate + NADH + H+ (R04426, EC 1.1.1.85). Catalysed by 3-isopropylmalate dehydrogenase: CP31_04875. Then: 4-Methyl-2-oxopentanoate + CO2 <=> (2S)-2-Isopropyl-3-oxosuccinate (R01652). Non-enzymatic.

## Isoleucine biosynthesis, pyruvate => 2-oxobutanoate (module M00535, partly present)
1) Pyruvate => (R)-2-Methylmalate. Reaction R07399. No gene is listed for this step.
2) (R)-2-Methylmalate => 2-Methylmaleate. (R)-2-Methylmalate <=> 2-Methylmaleate + H2O (R03896, EC 4.2.1.35). Catalysed by 3-isopropylmalate/(R)-2-methylmalate dehydratase large subunit: leuC; 3-isopropylmalate/(R)-2-methylmalate dehydratase small subunit: leuD.
3) 2-Methylmaleate => D-erythro-3-Methylmalate. 2-Methylmaleate + H2O <=> D-erythro-3-Methylmalate (R03898, EC 4.2.1.35). Catalysed by 3-isopropylmalate/(R)-2-methylmalate dehydratase large subunit: leuC; 3-isopropylmalate/(R)-2-methylmalate dehydratase small subunit: leuD.
4) D-erythro-3-Methylmalate => 2-Oxobutanoate. 2-Oxobutanoate + CO2 + NADH + H+ <=> D-erythro-3-Methylmalate + NAD+ (R00994, EC 1.1.1.85). Catalysed by 3-isopropylmalate dehydrogenase: CP31_04875.

## Further reactions
L-Aspartate => 4-Phospho-L-aspartate. ATP + L-Aspartate <=> ADP + 4-Phospho-L-aspartate (R00480, EC 2.7.2.4). Catalysed by aspartate kinase: CP31_01180.
4-Phospho-L-aspartate => L-Aspartate 4-semialdehyde. L-Aspartate 4-semialdehyde + Orthophosphate + NADP+ <=> 4-Phospho-L-aspartate + NADPH + H+ (R02291, EC 1.2.1.11). Catalysed by aspartate-semialdehyde dehydrogenase: CP31_01190.
2-Oxoglutarate <=> L-Glutamate. L-Alanine + 2-Oxoglutarate <=> Pyruvate + L-Glutamate (R00258, EC 2.6.1.2). Catalysed by alanine-synthesizing transaminase: CP31_10155.
2-Oxoglutarate => Succinyl-CoA. 2-Oxoglutarate + CoA + NAD+ <=> Succinyl-CoA + CO2 + NADH + H+ (R08549, EC 1.2.1.105). Catalysed by dihydrolipoyl dehydrogenase: lpdA (CP31_01510); multifunctional 2-oxoglutarate metabolism enzyme: CP31_04380.
2-Oxoadipate => Glutaryl-CoA. 2-Oxoadipate + CoA + NAD+ <=> Glutaryl-CoA + CO2 + NADH + H+ (R01933, EC 1.2.1.-). Catalysed by dihydrolipoyl dehydrogenase: lpdA.
Pyruvate => Acetyl-CoA. Pyruvate + CoA + NAD+ <=> Acetyl-CoA + CO2 + NADH + H+ (R00209, EC 1.2.1.104). Catalysed by pyruvate dehydrogenase E1 component: aceE (CP31_07875); dihydrolipoyl dehydrogenase: lpdA; pyruvate dehydrogenase E2 component (dihydrolipoyllysine-residue acetyltransferase): sucB (CP31_07630).
(S)-2-Acetolactate => (R)-Acetoin. (S)-2-Acetolactate <=> (R)-Acetoin + CO2 (R02948, EC 4.1.1.5). Catalysed by acetolactate decarboxylase: budA (CP31_04325).
3-Methyl-2-oxobutanoic acid => 2-Methylpropanoyl-CoA. 3-Methyl-2-oxobutanoic acid + CoA + NAD+ <=> 2-Methylpropanoyl-CoA + CO2 + NADH + H+ (R01210, EC 1.2.1.25). Catalysed by dihydrolipoyl dehydrogenase: lpdA.
2-Oxobutanoate <=> (S)-2-Aminobutanoate. (S)-2-Aminobutanoate + 2-Oxoglutarate <=> 2-Oxobutanoate + L-Glutamate (R10991, EC 2.6.1.42). Catalysed by branched-chain amino acid aminotransferase: CP31_07615.
(S)-3-Methyl-2-oxopentanoic acid => (S)-2-Methylbutanoyl-CoA. (S)-3-Methyl-2-oxopentanoic acid + CoA + NAD+ <=> (S)-2-Methylbutanoyl-CoA + CO2 + NADH + H+ (R03171, EC 1.2.1.25). Catalysed by dihydrolipoyl dehydrogenase: lpdA.
alpha-Isopropylmalate => (2R,3S)-3-Isopropylmalate. (2R,3S)-3-Isopropylmalate <=> alpha-Isopropylmalate (R10170, EC 4.2.1.33). Catalysed by 3-isopropylmalate/(R)-2-methylmalate dehydratase large subunit: leuC; 3-isopropylmalate/(R)-2-methylmalate dehydratase small subunit: leuD.
(2R,3S)-3-Isopropylmalate => 4-Methyl-2-oxopentanoate. (2R,3S)-3-Isopropylmalate + NAD+ <=> 4-Methyl-2-oxopentanoate + CO2 + NADH + H+ (R10052, EC 1.1.1.85). Catalysed by 3-isopropylmalate dehydrogenase: CP31_04875.
4-Methyl-2-oxopentanoate <=> L-Leucine. L-Leucine + 2-Oxoglutarate <=> 4-Methyl-2-oxopentanoate + L-Glutamate (R01090, EC 2.6.1.42). Catalysed by branched-chain amino acid aminotransferase: CP31_07615.
4-Methyl-2-oxopentanoate => 3-Methylbutanoyl-CoA. 4-Methyl-2-oxopentanoate + CoA + NAD+ <=> 3-Methylbutanoyl-CoA + CO2 + NADH + H+ (R01651, EC 1.2.1.25). Catalysed by dihydrolipoyl dehydrogenase: lpdA.
2-(2'-Methylthio)ethylmalic acid <=> 3-(2'-Methylthio)ethylmalic acid (R08620, EC 4.2.1.170). Catalysed by 3-isopropylmalate/(R)-2-methylmalate dehydratase large subunit: leuC.
Links 2-Oxo-5-methylthiopentanoic acid and Homomethionine. 2-Oxo-5-methylthiopentanoic acid + L-Amino acid <=> Homomethionine + 2-Oxo acid (R08622, EC 2.6.1.-). Catalysed by branched-chain amino acid aminotransferase: CP31_07615.
2-(3'-Methylthio)propylmalic acid <=> 3-(3'-Methylthio)propylmalic acid (R08624, EC 4.2.1.170). Catalysed by 3-isopropylmalate/(R)-2-methylmalate dehydratase large subunit: leuC.
Links 2-Oxo-6-methylthiohexanoic acid and Dihomomethionine. 2-Oxo-6-methylthiohexanoic acid + L-Amino acid <=> Dihomomethionine + 2-Oxo acid (R08626, EC 2.6.1.-). Catalysed by branched-chain amino acid aminotransferase: CP31_07615.
2-(4'-Methylthio)butylmalic acid <=> 3-(4'-Methylthio)butylmalic acid (R08628, EC 4.2.1.170). Catalysed by 3-isopropylmalate/(R)-2-methylmalate dehydratase large subunit: leuC.
2-(5'-Methylthio)pentylmalic acid <=> 3-(5'-Methylthio)pentylmalic acid (R08634, EC 4.2.1.170). Catalysed by 3-isopropylmalate/(R)-2-methylmalate dehydratase large subunit: leuC.
2-(6'-Methylthio)hexylmalic acid <=> 3-(6'-Methylthio)hexylmalic acid (R08641, EC 4.2.1.170). Catalysed by 3-isopropylmalate/(R)-2-methylmalate dehydratase large subunit: leuC.
2-(7'-Methylthio)heptylmalic acid <=> 3-(7'-Methylthio)heptylmalic acid (R08645, EC 4.2.1.170). Catalysed by 3-isopropylmalate/(R)-2-methylmalate dehydratase large subunit: leuC.

## Modules complete in this genome
Valine/isoleucine biosynthesis, pyruvate => valine / 2-oxobutanoate => isoleucine (M00019)
Ornithine biosynthesis, glutamate => ornithine (M00028)
Citrate cycle, first carbon oxidation, oxaloacetate => 2-oxoglutarate (M00010)
Citrate cycle, second carbon oxidation, 2-oxoglutarate => oxaloacetate (M00011)
Leucine biosynthesis, 2-oxoisovalerate => 2-oxoisocaproate (M00432)
Pyruvate oxidation, pyruvate => acetyl-CoA (M00307)
